Glycine, serine and threonine metabolism in Clostridiales bacterium S5-A14a
Subsystem of 1230734.0 (lanl/friendlyNets), a genome-scale metabolic model of Clostridiales bacterium S5-A14a. It holds 15 reactions and 14 genes.
The model file names no subsystems; reactions are grouped by the subsystem or pathway that their identifiers have in BiGG, VMH, KEGG or MetaCyc, so a group may be only a fragment of its pathway.

reaction | equation | compartment | EC | gene rule | PMID
rxn00337_c0: ATP:L-aspartate 4-phosphotransferase | ATP + L-Aspartate ⇌ 4-Phospho-L-aspartate + ADP | cytosol | 2.7.2.4 | KGF08714.1 | -
rxn01643_c0: L-Aspartate-4-semialdehyde:NADP+ oxidoreductase (phosphorylating) | NADPH + H+ + 4-Phospho-L-aspartate → L-Aspartate4-semialdehyde + NADP + Phosphate | cytosol | 1.2.1.11 | KGF08941.1 | -
rxn00433_c0: Sarcosine:oxygen oxidoreductase (demethylating) | O2 + Sarcosine + H2O → H2O2 + Formaldehyde + Glycine | cytosol | 1.5.3.1 | KGF09714.1 | -
rxn00692_c0: 5,10-Methylenetetrahydrofolate:glycine hydroxymethyltransferase | 5-10-Methylenetetrahydrofolate + H2O + Glycine ⇌ Tetrahydrofolate + L-Serine | cytosol | 2.1.2.1 | KGF08894.1 | -
rxn00165_c0: L-serine ammonia-lyase | L-Serine → NH3 + Pyruvate | cytosol | 4.2.1.13, 4.3.1.17, 4.3.1.19 | KGF09328.1 and KGF09329.1 | -
rxn00422_c0: L-Serine:pyruvate aminotransferase | Pyruvate + L-Serine ⇌ Hydroxypyruvate + L-Alanine | cytosol | 2.6.1.51 | KGF09199.1 | -
rxn15167_c0: L-serine hydro-lyase (adding homocysteine; L-cystathionine-forming) | L-Serine + Homocysteine → H2O + (2R)-2-azaniumyl-4-{[(2R)-2-azaniumyl-2-carboxylatoethyl]sulfanyl}butanoate | cytosol | 4.2.1.22 | - | -
rxn30633_c0: CYSTAGLY-RXN | H2O + (2R)-2-azaniumyl-4-{[(2R)-2-azaniumyl-2-carboxylatoethyl]sulfanyl}butanoate → NH3 + L-Cysteine + 2-Oxobutyrate | cytosol | - | - | -
rxn00541_c0: L-threonine acetaldehyde-lyase (glycine-forming) | L-Threonine ⇌ Glycine + Acetaldehyde | cytosol | 4.1.2.5 | KGF10053.1 | -
rxn04142_c0: L-Allothreonine acetaldehyde-lyase | L-Allothreonine ⇌ Glycine + Acetaldehyde | cytosol | 4.1.2.48, 4.1.2.49, 4.1.2.5 | KGF10053.1 | -
rxn01069_c0: O-phospho-L-homoserine phosphate-lyase (adding water;L-threonine-forming) | O-Phospho-L-homoserine + H2O → Phosphate + L-Threonine | cytosol | 4.2.3.1, 4.2.99.2 | KGF09413.1 | -
rxn01101_c0: 3-Phospho-D-glycerate:NAD+ 2-oxidoreductase | NAD + 3-Phosphoglycerate ⇌ 3-Phosphonooxypyruvate + NADH + H+ | cytosol | 1.1.1.95 | KGF08820.1 | -
rxn02914_c0: 3-Phosphoserine:2-oxoglutarate aminotransferase | phosphoserine + 2-Oxoglutarate ⇌ L-Glutamate + 3-Phosphonooxypyruvate | cytosol | 2.6.1.52 | KGF08819.1 | -
rxn00166_c0: D-serine ammonia-lyase | D-Serine → NH3 + Pyruvate | cytosol | 4.3.1.18 | KGF08640.1 | -
rxn10770_c0: choline dehydrogenase | NAD + Choline ⇌ Betaine aldehyde + NADH + H+ | cytosol | 1.1.1.1 | KGF08615.1 or KGF08748.1 | -